# alpha-Linolenic acid metabolism - Pseudomonas aeruginosa LESB58
KEGG pathway pag00592
Organism: Pseudomonas aeruginosa LESB58 (Prokaryotes > Bacteria > other Gammaproteobacteria > Pseudomonas)
The steps and any description are KEGG's general ones. This genome's genes are matched to them by orthology.
Class: Metabolism > Lipid metabolism

Reactions
  3-Oxo-OPC8-CoA => OPC6-CoA. OPC6-CoA + Acetyl-CoA <=> CoA + 3-Oxo-OPC8-CoA (R07891, EC 2.3.1.16). Catalysed by acetyl-CoA acyltransferase: PLES_16061, foaB (PLES_20491), PLES_21231.
  3-Oxo-OPC6-CoA => OPC4-CoA. OPC4-CoA + Acetyl-CoA <=> CoA + 3-Oxo-OPC6-CoA (R07895, EC 2.3.1.16). Catalysed by acetyl-CoA acyltransferase: PLES_16061, foaB, PLES_21231.
  3-Oxo-OPC4-CoA => (+)-7-Isojasmonic acid CoA. (+)-7-Isojasmonic acid CoA + Acetyl-CoA <=> CoA + 3-Oxo-OPC4-CoA (R07899, EC 2.3.1.16). Catalysed by acetyl-CoA acyltransferase: PLES_16061, foaB, PLES_21231.
